Pathway: Fatty acid metabolism - Pectobacterium atrosepticum JG10-08
KEGG pathway patr01212
Organism: Pectobacterium atrosepticum JG10-08 (Prokaryotes > Bacteria > Enterobacteria > Pectobacterium)
Derived from the reference map by orthology, which does not show that the pathway is active here.
Class: Pathway map

## Fatty acid biosynthesis, elongation (module M00083, complete in this genome)
Step 1: Acetyl-[acyl-carrier protein] + Malonyl-[acyl-carrier protein] => Acetoacetyl-[acp]. Acetyl-[acyl-carrier protein] + Malonyl-[acyl-carrier protein] <=> Acetoacetyl-[acp] + CO2 + Acyl-carrier protein (R04355, EC 2.3.1.179, 2.3.1.41). Catalysed by 3-oxoacyl-[acyl-carrier-protein] synthase I: EV46_15145, EV46_22370; 3-oxoacyl-[acyl-carrier-protein] synthase II: EV46_04890, EV46_08620, EV46_14450, EV46_22355.
Step 2: Acetoacetyl-[acp] => (3R)-3-Hydroxybutanoyl-[acyl-carrier protein]. (3R)-3-Hydroxybutanoyl-[acyl-carrier protein] + NADP+ <=> Acetoacetyl-[acp] + NADPH + H+ (R04533, EC 1.1.1.100). Catalysed by 3-oxoacyl-[acyl-carrier protein] reductase: EV46_06075, EV46_06080, fabG (EV46_08610), fabG (EV46_22360).
Step 3: (3R)-3-Hydroxybutanoyl-[acyl-carrier protein] => But-2-enoyl-[acyl-carrier protein]. (3R)-3-Hydroxybutanoyl-[acyl-carrier protein] <=> But-2-enoyl-[acyl-carrier protein] + H2O (R04428, EC 4.2.1.59). Catalysed by 3-hydroxyacyl-[acyl-carrier protein] dehydratase / trans-2-decenoyl-[acyl-carrier protein] isomerase: EV46_08355; 3-hydroxyacyl-[acyl-carrier-protein] dehydratase: EV46_05330.
Step 4: But-2-enoyl-[acyl-carrier protein] => Butyryl-[acp]. Butyryl-[acp] + NAD+ <=> But-2-enoyl-[acyl-carrier protein] + NADH + H+ (R04429, EC 1.3.1.9). Catalysed by enoyl-[acyl-carrier protein] reductase I: EV46_09480. Alternatively: Butyryl-[acp] + NADP+ <=> But-2-enoyl-[acyl-carrier protein] + NADPH + H+ (R04430, EC 1.3.1.10). Catalysed by enoyl-[acyl-carrier protein] reductase I: EV46_09480.
Step 5: Butyryl-[acp] + Malonyl-[acyl-carrier protein] => 3-Oxohexanoyl-[acp]. Butyryl-[acp] + Malonyl-[acyl-carrier protein] <=> 3-Oxohexanoyl-[acp] + CO2 + Acyl-carrier protein (R04952, EC 2.3.1.179, 2.3.1.41). Catalysed by 3-oxoacyl-[acyl-carrier-protein] synthase I: EV46_15145, EV46_22370; 3-oxoacyl-[acyl-carrier-protein] synthase II: EV46_04890, EV46_08620, EV46_14450, EV46_22355.
Step 6: 3-Oxohexanoyl-[acp] => (3R)-3-Hydroxyhexanoyl-[acyl-carrier protein]. (3R)-3-Hydroxyhexanoyl-[acyl-carrier protein] + NADP+ <=> 3-Oxohexanoyl-[acp] + NADPH + H+ (R04953, EC 1.1.1.100). Catalysed by 3-oxoacyl-[acyl-carrier protein] reductase: EV46_06075, EV46_06080, fabG.
Step 7: (3R)-3-Hydroxyhexanoyl-[acyl-carrier protein] => trans-Hex-2-enoyl-[acp]. (3R)-3-Hydroxyhexanoyl-[acyl-carrier protein] <=> trans-Hex-2-enoyl-[acp] + H2O (R04954, EC 4.2.1.59). Catalysed by 3-hydroxyacyl-[acyl-carrier protein] dehydratase / trans-2-decenoyl-[acyl-carrier protein] isomerase: EV46_08355; 3-hydroxyacyl-[acyl-carrier-protein] dehydratase: EV46_05330.
Step 8: trans-Hex-2-enoyl-[acp] => Hexanoyl-[acp]. Hexanoyl-[acp] + NAD+ <=> trans-Hex-2-enoyl-[acp] + NADH + H+ (R04955, EC 1.3.1.9). Catalysed by enoyl-[acyl-carrier protein] reductase I: EV46_09480. Alternatively: Hexanoyl-[acp] + NADP+ <=> trans-Hex-2-enoyl-[acp] + NADPH + H+ (R04956, EC 1.3.1.10). Catalysed by enoyl-[acyl-carrier protein] reductase I: EV46_09480.
Step 9: Hexanoyl-[acp] + Malonyl-[acyl-carrier protein] => 3-Oxooctanoyl-[acp]. Hexanoyl-[acp] + Malonyl-[acyl-carrier protein] <=> 3-Oxooctanoyl-[acp] + CO2 + Acyl-carrier protein (R04957, EC 2.3.1.179, 2.3.1.41). Catalysed by 3-oxoacyl-[acyl-carrier-protein] synthase I: EV46_15145, EV46_22370; 3-oxoacyl-[acyl-carrier-protein] synthase II: EV46_04890, EV46_08620, EV46_14450, EV46_22355.
Step 10: 3-Oxooctanoyl-[acp] => (3R)-3-Hydroxyoctanoyl-[acyl-carrier protein]. (3R)-3-Hydroxyoctanoyl-[acyl-carrier protein] + NADP+ <=> 3-Oxooctanoyl-[acp] + NADPH + H+ (R04536, EC 1.1.1.100). Catalysed by 3-oxoacyl-[acyl-carrier protein] reductase: EV46_06075, EV46_06080, fabG.
Step 11: (3R)-3-Hydroxyoctanoyl-[acyl-carrier protein] => trans-Oct-2-enoyl-[acp]. (3R)-3-Hydroxyoctanoyl-[acyl-carrier protein] <=> trans-Oct-2-enoyl-[acp] + H2O (R04537, EC 4.2.1.59). Catalysed by 3-hydroxyacyl-[acyl-carrier protein] dehydratase / trans-2-decenoyl-[acyl-carrier protein] isomerase: EV46_08355; 3-hydroxyacyl-[acyl-carrier-protein] dehydratase: EV46_05330.
Step 12: trans-Oct-2-enoyl-[acp] => Octanoyl-[acp]. Octanoyl-[acp] + NAD+ <=> trans-Oct-2-enoyl-[acp] + NADH + H+ (R04958, EC 1.3.1.9). Catalysed by enoyl-[acyl-carrier protein] reductase I: EV46_09480. Alternatively: Octanoyl-[acp] + NADP+ <=> trans-Oct-2-enoyl-[acp] + NADPH + H+ (R04959, EC 1.3.1.10). Catalysed by enoyl-[acyl-carrier protein] reductase I: EV46_09480.
Step 13: Octanoyl-[acp] + Malonyl-[acyl-carrier protein] => 3-Oxodecanoyl-[acp]. Octanoyl-[acp] + Malonyl-[acyl-carrier protein] <=> 3-Oxodecanoyl-[acp] + CO2 + Acyl-carrier protein (R04960, EC 2.3.1.179, 2.3.1.41). Catalysed by 3-oxoacyl-[acyl-carrier-protein] synthase I: EV46_15145, EV46_22370; 3-oxoacyl-[acyl-carrier-protein] synthase II: EV46_04890, EV46_08620, EV46_14450, EV46_22355.
Step 14: 3-Oxodecanoyl-[acp] => (3R)-3-Hydroxydecanoyl-[acyl-carrier protein]. (3R)-3-Hydroxydecanoyl-[acyl-carrier protein] + NADP+ <=> 3-Oxodecanoyl-[acp] + NADPH (R04534, EC 1.1.1.100). Catalysed by 3-oxoacyl-[acyl-carrier protein] reductase: EV46_06075, EV46_06080, fabG.
Step 15: (3R)-3-Hydroxydecanoyl-[acyl-carrier protein] => trans-Dec-2-enoyl-[acp]. (3R)-3-Hydroxydecanoyl-[acyl-carrier protein] <=> trans-Dec-2-enoyl-[acp] + H2O (R04535, EC 4.2.1.59). Catalysed by 3-hydroxyacyl-[acyl-carrier protein] dehydratase / trans-2-decenoyl-[acyl-carrier protein] isomerase: EV46_08355; 3-hydroxyacyl-[acyl-carrier-protein] dehydratase: EV46_05330.
Step 16: trans-Dec-2-enoyl-[acp] => Decanoyl-[acp]. Decanoyl-[acp] + NAD+ <=> trans-Dec-2-enoyl-[acp] + NADH + H+ (R04961, EC 1.3.1.9). Catalysed by enoyl-[acyl-carrier protein] reductase I: EV46_09480. Alternatively: Decanoyl-[acp] + NADP+ <=> trans-Dec-2-enoyl-[acp] + NADPH + H+ (R04962, EC 1.3.1.10). Catalysed by enoyl-[acyl-carrier protein] reductase I: EV46_09480.
Step 17: Decanoyl-[acp] + Malonyl-[acyl-carrier protein] => 3-Oxododecanoyl-[acp]. Decanoyl-[acp] + Malonyl-[acyl-carrier protein] <=> 3-Oxododecanoyl-[acp] + CO2 + Acyl-carrier protein (R04963, EC 2.3.1.179, 2.3.1.41). Catalysed by 3-oxoacyl-[acyl-carrier-protein] synthase I: EV46_15145, EV46_22370; 3-oxoacyl-[acyl-carrier-protein] synthase II: EV46_04890, EV46_08620, EV46_14450, EV46_22355.
Step 18: 3-Oxododecanoyl-[acp] => (3R)-3-Hydroxydodecanoyl-[acyl-carrier protein]. (3R)-3-Hydroxydodecanoyl-[acyl-carrier protein] + NADP+ <=> 3-Oxododecanoyl-[acp] + NADPH + H+ (R04964, EC 1.1.1.100). Catalysed by 3-oxoacyl-[acyl-carrier protein] reductase: EV46_06075, EV46_06080, fabG.
Step 19: (3R)-3-Hydroxydodecanoyl-[acyl-carrier protein] => trans-Dodec-2-enoyl-[acp]. (3R)-3-Hydroxydodecanoyl-[acyl-carrier protein] <=> trans-Dodec-2-enoyl-[acp] + H2O (R04965, EC 4.2.1.59). Catalysed by 3-hydroxyacyl-[acyl-carrier protein] dehydratase / trans-2-decenoyl-[acyl-carrier protein] isomerase: EV46_08355; 3-hydroxyacyl-[acyl-carrier-protein] dehydratase: EV46_05330.
Step 20: trans-Dodec-2-enoyl-[acp] => Dodecanoyl-[acyl-carrier protein]. Dodecanoyl-[acyl-carrier protein] + NAD+ <=> trans-Dodec-2-enoyl-[acp] + NADH + H+ (R04724, EC 1.3.1.9). Catalysed by enoyl-[acyl-carrier protein] reductase I: EV46_09480. Alternatively: Dodecanoyl-[acyl-carrier protein] + NADP+ <=> trans-Dodec-2-enoyl-[acp] + NADPH + H+ (R04725, EC 1.3.1.10). Catalysed by enoyl-[acyl-carrier protein] reductase I: EV46_09480.
Step 21: Dodecanoyl-[acyl-carrier protein] + Malonyl-[acyl-carrier protein] => 3-Oxotetradecanoyl-[acp]. Dodecanoyl-[acyl-carrier protein] + Malonyl-[acyl-carrier protein] <=> 3-Oxotetradecanoyl-[acp] + CO2 + Acyl-carrier protein (R04726, EC 2.3.1.179, 2.3.1.41). Catalysed by 3-oxoacyl-[acyl-carrier-protein] synthase I: EV46_15145, EV46_22370; 3-oxoacyl-[acyl-carrier-protein] synthase II: EV46_04890, EV46_08620, EV46_14450, EV46_22355.
Step 22: 3-Oxotetradecanoyl-[acp] => (3R)-3-Hydroxytetradecanoyl-[acyl-carrier protein]. (3R)-3-Hydroxytetradecanoyl-[acyl-carrier protein] + NADP+ <=> 3-Oxotetradecanoyl-[acp] + NADPH + H+ (R04566, EC 1.1.1.100). Catalysed by 3-oxoacyl-[acyl-carrier protein] reductase: EV46_06075, EV46_06080, fabG.
Step 23: (3R)-3-Hydroxytetradecanoyl-[acyl-carrier protein] => trans-Tetradec-2-enoyl-[acp]. (3R)-3-Hydroxytetradecanoyl-[acyl-carrier protein] <=> trans-Tetradec-2-enoyl-[acp] + H2O (R04568, EC 4.2.1.59). Catalysed by 3-hydroxyacyl-[acyl-carrier protein] dehydratase / trans-2-decenoyl-[acyl-carrier protein] isomerase: EV46_08355; 3-hydroxyacyl-[acyl-carrier-protein] dehydratase: EV46_05330.
Step 24: trans-Tetradec-2-enoyl-[acp] => Tetradecanoyl-[acp]. Tetradecanoyl-[acp] + NAD+ <=> trans-Tetradec-2-enoyl-[acp] + NADH + H+ (R04966, EC 1.3.1.9). Catalysed by enoyl-[acyl-carrier protein] reductase I: EV46_09480. Alternatively: Tetradecanoyl-[acp] + NADP+ <=> trans-Tetradec-2-enoyl-[acp] + NADPH + H+ (R04967, EC 1.3.1.10). Catalysed by enoyl-[acyl-carrier protein] reductase I: EV46_09480.
Step 25: Tetradecanoyl-[acp] + Malonyl-[acyl-carrier protein] => 3-Oxohexadecanoyl-[acp]. Tetradecanoyl-[acp] + Malonyl-[acyl-carrier protein] <=> 3-Oxohexadecanoyl-[acp] + CO2 + Acyl-carrier protein (R04968, EC 2.3.1.179, 2.3.1.41). Catalysed by 3-oxoacyl-[acyl-carrier-protein] synthase I: EV46_15145, EV46_22370; 3-oxoacyl-[acyl-carrier-protein] synthase II: EV46_04890, EV46_08620, EV46_14450, EV46_22355.
Step 26: 3-Oxohexadecanoyl-[acp] => (3R)-3-Hydroxypalmitoyl-[acyl-carrier protein]. (3R)-3-Hydroxypalmitoyl-[acyl-carrier protein] + NADP+ <=> 3-Oxohexadecanoyl-[acp] + NADPH + H+ (R04543, EC 1.1.1.100). Catalysed by 3-oxoacyl-[acyl-carrier protein] reductase: EV46_06075, EV46_06080, fabG.
Step 27: (3R)-3-Hydroxypalmitoyl-[acyl-carrier protein] => trans-Hexadec-2-enoyl-[acp]. (3R)-3-Hydroxypalmitoyl-[acyl-carrier protein] <=> trans-Hexadec-2-enoyl-[acp] + H2O (R04544, EC 4.2.1.59). Catalysed by 3-hydroxyacyl-[acyl-carrier protein] dehydratase / trans-2-decenoyl-[acyl-carrier protein] isomerase: EV46_08355; 3-hydroxyacyl-[acyl-carrier-protein] dehydratase: EV46_05330.
Step 28: trans-Hexadec-2-enoyl-[acp] => Hexadecanoyl-[acp]. Hexadecanoyl-[acp] + NAD+ <=> trans-Hexadec-2-enoyl-[acp] + NADH + H+ (R04969, EC 1.3.1.9). Catalysed by enoyl-[acyl-carrier protein] reductase I: EV46_09480. Alternatively: Hexadecanoyl-[acp] + NADP+ <=> trans-Hexadec-2-enoyl-[acp] + NADPH + H+ (R04970, EC 1.3.1.10). Catalysed by enoyl-[acyl-carrier protein] reductase I: EV46_09480.

## beta-Oxidation (module M00087, complete in this genome)
Step 1: Palmitoyl-CoA => trans-Hexadec-2-enoyl-CoA. Palmitoyl-CoA + FAD <=> trans-Hexadec-2-enoyl-CoA + FADH2 (R01279, EC 1.3.99.-). Catalysed by acyl-CoA dehydrogenase: fadE (EV46_17195).
Step 2: trans-Hexadec-2-enoyl-CoA <=> (S)-3-Hydroxyhexadecanoyl-CoA. (S)-3-Hydroxyhexadecanoyl-CoA <=> trans-Hexadec-2-enoyl-CoA + H2O (R04738, EC 4.2.1.17). Catalysed by 3-hydroxyacyl-CoA dehydrogenase / enoyl-CoA hydratase / 3-hydroxybutyryl-CoA epimerase: fadJ (EV46_15220); 3-hydroxyacyl-CoA dehydrogenase / enoyl-CoA hydratase / 3-hydroxybutyryl-CoA epimerase / enoyl-CoA isomerase: fadB (EV46_01080).
Step 3: (S)-3-Hydroxyhexadecanoyl-CoA <=> 3-Oxopalmitoyl-CoA. (S)-3-Hydroxyhexadecanoyl-CoA + NAD+ <=> 3-Oxopalmitoyl-CoA + NADH + H+ (R04737, EC 1.1.1.35). Catalysed by 3-hydroxyacyl-CoA dehydrogenase / enoyl-CoA hydratase / 3-hydroxybutyryl-CoA epimerase: fadJ; 3-hydroxyacyl-CoA dehydrogenase / enoyl-CoA hydratase / 3-hydroxybutyryl-CoA epimerase / enoyl-CoA isomerase: fadB.
Step 4: 3-Oxopalmitoyl-CoA <=> Tetradecanoyl-CoA + Acetyl-CoA. Tetradecanoyl-CoA + Acetyl-CoA <=> CoA + 3-Oxopalmitoyl-CoA (R03991, EC 2.3.1.16). Catalysed by acetyl-CoA acyltransferase: fadA (EV46_01075), EV46_15225.
Step 5: Tetradecanoyl-CoA => trans-Tetradec-2-enoyl-CoA. Tetradecanoyl-CoA + FAD <=> trans-Tetradec-2-enoyl-CoA + FADH2 (R03990, EC 1.3.99.-). Catalysed by acyl-CoA dehydrogenase: fadE.
Step 6: trans-Tetradec-2-enoyl-CoA <=> (S)-3-Hydroxytetradecanoyl-CoA. (S)-3-Hydroxytetradecanoyl-CoA <=> trans-Tetradec-2-enoyl-CoA + H2O (R04740, EC 4.2.1.17). Catalysed by 3-hydroxyacyl-CoA dehydrogenase / enoyl-CoA hydratase / 3-hydroxybutyryl-CoA epimerase: fadJ; 3-hydroxyacyl-CoA dehydrogenase / enoyl-CoA hydratase / 3-hydroxybutyryl-CoA epimerase / enoyl-CoA isomerase: fadB.
Step 7: (S)-3-Hydroxytetradecanoyl-CoA <=> 3-Oxotetradecanoyl-CoA. (S)-3-Hydroxytetradecanoyl-CoA + NAD+ <=> 3-Oxotetradecanoyl-CoA + NADH (R04739, EC 1.1.1.35). Catalysed by 3-hydroxyacyl-CoA dehydrogenase / enoyl-CoA hydratase / 3-hydroxybutyryl-CoA epimerase: fadJ; 3-hydroxyacyl-CoA dehydrogenase / enoyl-CoA hydratase / 3-hydroxybutyryl-CoA epimerase / enoyl-CoA isomerase: fadB.
Step 8: 3-Oxotetradecanoyl-CoA <=> Lauroyl-CoA + Acetyl-CoA. Lauroyl-CoA + Acetyl-CoA <=> CoA + 3-Oxotetradecanoyl-CoA (R03858, EC 2.3.1.16). Catalysed by acetyl-CoA acyltransferase: fadA, EV46_15225.
Step 9: Lauroyl-CoA => 2-trans-Dodecenoyl-CoA. Lauroyl-CoA + FAD <=> 2-trans-Dodecenoyl-CoA + FADH2 (R03857, EC 1.3.99.-). Catalysed by acyl-CoA dehydrogenase: fadE.
Step 10: 2-trans-Dodecenoyl-CoA <=> (S)-3-Hydroxydodecanoyl-CoA. (S)-3-Hydroxydodecanoyl-CoA <=> 2-trans-Dodecenoyl-CoA + H2O (R04170, EC 4.2.1.17). Catalysed by 3-hydroxyacyl-CoA dehydrogenase / enoyl-CoA hydratase / 3-hydroxybutyryl-CoA epimerase: fadJ; 3-hydroxyacyl-CoA dehydrogenase / enoyl-CoA hydratase / 3-hydroxybutyryl-CoA epimerase / enoyl-CoA isomerase: fadB.
Step 11: (S)-3-Hydroxydodecanoyl-CoA <=> 3-Oxododecanoyl-CoA. (S)-3-Hydroxydodecanoyl-CoA + NAD+ <=> 3-Oxododecanoyl-CoA + NADH + H+ (R04741, EC 1.1.1.35). Catalysed by 3-hydroxyacyl-CoA dehydrogenase / enoyl-CoA hydratase / 3-hydroxybutyryl-CoA epimerase: fadJ; 3-hydroxyacyl-CoA dehydrogenase / enoyl-CoA hydratase / 3-hydroxybutyryl-CoA epimerase / enoyl-CoA isomerase: fadB.
Step 12: 3-Oxododecanoyl-CoA <=> Decanoyl-CoA + Acetyl-CoA. Decanoyl-CoA + Acetyl-CoA <=> CoA + 3-Oxododecanoyl-CoA (R04742, EC 2.3.1.16). Catalysed by acetyl-CoA acyltransferase: fadA, EV46_15225.
Step 13: Decanoyl-CoA => trans-Dec-2-enoyl-CoA. Decanoyl-CoA + FAD <=> trans-Dec-2-enoyl-CoA + FADH2 (R04754, EC 1.3.99.-). Catalysed by acyl-CoA dehydrogenase: fadE.
Step 14: trans-Dec-2-enoyl-CoA <=> (S)-Hydroxydecanoyl-CoA. (S)-Hydroxydecanoyl-CoA <=> trans-Dec-2-enoyl-CoA + H2O (R04744, EC 4.2.1.17). Catalysed by 3-hydroxyacyl-CoA dehydrogenase / enoyl-CoA hydratase / 3-hydroxybutyryl-CoA epimerase: fadJ; 3-hydroxyacyl-CoA dehydrogenase / enoyl-CoA hydratase / 3-hydroxybutyryl-CoA epimerase / enoyl-CoA isomerase: fadB.
Step 15: (S)-Hydroxydecanoyl-CoA <=> 3-Oxodecanoyl-CoA. Reaction R04743. No gene is listed for this step.
Step 16: 3-Oxodecanoyl-CoA <=> Octanoyl-CoA + Acetyl-CoA. Octanoyl-CoA + Acetyl-CoA <=> CoA + 3-Oxodecanoyl-CoA (R03778, EC 2.3.1.16). Catalysed by acetyl-CoA acyltransferase: fadA, EV46_15225.
Step 17: Octanoyl-CoA => trans-Oct-2-enoyl-CoA. Octanoyl-CoA + FAD <=> trans-Oct-2-enoyl-CoA + FADH2 (R03777, EC 1.3.99.-). Catalysed by acyl-CoA dehydrogenase: fadE.
Step 18: trans-Oct-2-enoyl-CoA <=> (S)-3-Hydroxyoctanoyl-CoA. (S)-3-Hydroxyoctanoyl-CoA <=> trans-Oct-2-enoyl-CoA + H2O (R04746, EC 4.2.1.17). Catalysed by 3-hydroxyacyl-CoA dehydrogenase / enoyl-CoA hydratase / 3-hydroxybutyryl-CoA epimerase: fadJ; 3-hydroxyacyl-CoA dehydrogenase / enoyl-CoA hydratase / 3-hydroxybutyryl-CoA epimerase / enoyl-CoA isomerase: fadB.
Step 19: (S)-3-Hydroxyoctanoyl-CoA <=> 3-Oxooctanoyl-CoA. (S)-3-Hydroxyoctanoyl-CoA + NAD+ <=> 3-Oxooctanoyl-CoA + NADH + H+ (R04745, EC 1.1.1.35). Catalysed by 3-hydroxyacyl-CoA dehydrogenase / enoyl-CoA hydratase / 3-hydroxybutyryl-CoA epimerase: fadJ; 3-hydroxyacyl-CoA dehydrogenase / enoyl-CoA hydratase / 3-hydroxybutyryl-CoA epimerase / enoyl-CoA isomerase: fadB.
Step 20: 3-Oxooctanoyl-CoA <=> Hexanoyl-CoA + Acetyl-CoA. Hexanoyl-CoA + Acetyl-CoA <=> CoA + 3-Oxooctanoyl-CoA (R04747, EC 2.3.1.16). Catalysed by acetyl-CoA acyltransferase: fadA, EV46_15225.
Step 21: Hexanoyl-CoA => trans-Hex-2-enoyl-CoA. Hexanoyl-CoA + FAD <=> trans-Hex-2-enoyl-CoA + FADH2 (R04751, EC 1.3.99.-). Catalysed by acyl-CoA dehydrogenase: fadE.
Step 22: trans-Hex-2-enoyl-CoA <=> (S)-Hydroxyhexanoyl-CoA. (S)-Hydroxyhexanoyl-CoA <=> trans-Hex-2-enoyl-CoA + H2O (R04749, EC 4.2.1.17). Catalysed by 3-hydroxyacyl-CoA dehydrogenase / enoyl-CoA hydratase / 3-hydroxybutyryl-CoA epimerase: fadJ; 3-hydroxyacyl-CoA dehydrogenase / enoyl-CoA hydratase / 3-hydroxybutyryl-CoA epimerase / enoyl-CoA isomerase: fadB.
Step 23: (S)-Hydroxyhexanoyl-CoA <=> 3-Oxohexanoyl-CoA. (S)-Hydroxyhexanoyl-CoA + NAD+ <=> 3-Oxohexanoyl-CoA + NADH + H+ (R04748, EC 1.1.1.35). Catalysed by 3-hydroxyacyl-CoA dehydrogenase / enoyl-CoA hydratase / 3-hydroxybutyryl-CoA epimerase: fadJ; 3-hydroxyacyl-CoA dehydrogenase / enoyl-CoA hydratase / 3-hydroxybutyryl-CoA epimerase / enoyl-CoA isomerase: fadB.
Step 24: 3-Oxohexanoyl-CoA <=> Butanoyl-CoA + Acetyl-CoA. Acetyl-CoA + Butanoyl-CoA <=> CoA + 3-Oxohexanoyl-CoA (R01177, EC 2.3.1.16, 2.3.1.9). Catalysed by acetyl-CoA C-acetyltransferase: EV46_06450; acetyl-CoA acyltransferase: fadA, EV46_15225.
Step 25: Butanoyl-CoA <=> Crotonoyl-CoA. Butanoyl-CoA + FAD <=> FADH2 + Crotonoyl-CoA (R01175, EC 1.3.99.-). Catalysed by acyl-CoA dehydrogenase: fadE.
Step 26: Crotonoyl-CoA <=> (S)-3-Hydroxybutanoyl-CoA. (S)-3-Hydroxybutanoyl-CoA <=> Crotonoyl-CoA + H2O (R03026, EC 4.2.1.17). Catalysed by 3-hydroxyacyl-CoA dehydrogenase / enoyl-CoA hydratase / 3-hydroxybutyryl-CoA epimerase: fadJ; 3-hydroxyacyl-CoA dehydrogenase / enoyl-CoA hydratase / 3-hydroxybutyryl-CoA epimerase / enoyl-CoA isomerase: fadB.
Step 27: (S)-3-Hydroxybutanoyl-CoA <=> Acetoacetyl-CoA. (S)-3-Hydroxybutanoyl-CoA + NAD+ <=> Acetoacetyl-CoA + NADH + H+ (R01975, EC 1.1.1.35). Catalysed by 3-hydroxyacyl-CoA dehydrogenase / enoyl-CoA hydratase / 3-hydroxybutyryl-CoA epimerase: fadJ; 3-hydroxyacyl-CoA dehydrogenase / enoyl-CoA hydratase / 3-hydroxybutyryl-CoA epimerase / enoyl-CoA isomerase: fadB.
Step 28: Acetoacetyl-CoA <=> Acetyl-CoA. 2 Acetyl-CoA <=> CoA + Acetoacetyl-CoA (R00238, EC 2.3.1.16, 2.3.1.9). Catalysed by acetyl-CoA C-acetyltransferase: EV46_06450; acetyl-CoA acyltransferase: fadA, EV46_15225.

## Fatty acid biosynthesis, initiation (module M00082, complete in this genome)
Step 1: Acetyl-CoA => Malonyl-CoA. ATP + Acetyl-CoA + HCO3- <=> ADP + Orthophosphate + Malonyl-CoA (R00742, EC 6.4.1.2). Catalysed by acetyl-CoA carboxylase, biotin carboxylase subunit: EV46_01435; acetyl-CoA carboxylase carboxyl transferase subunit alpha: EV46_05355; acetyl-CoA carboxylase carboxyl transferase subunit beta: EV46_15105; acetyl-CoA carboxylase biotin carboxyl carrier protein: EV46_01440.
Step 2: Malonyl-CoA => Malonyl-[acyl-carrier protein]. Malonyl-CoA + Acyl-carrier protein <=> CoA + Malonyl-[acyl-carrier protein] (R01626, EC 2.3.1.39). Catalysed by [acyl-carrier-protein] S-malonyltransferase: EV46_08605.
Step 3: From the substrate of step 1: Acetyl-CoA => Acetyl-[acyl-carrier protein]. Reaction R01624. No gene is listed for this step.
Step 4: Acetyl-[acyl-carrier protein] + Malonyl-[acyl-carrier protein] => Acetoacetyl-[acp]. Reaction R04355 (EV46_15145, EV46_22370, EV46_04890, EV46_08620, EV46_14450, EV46_22355), as in step 1 of module M00083.
  Alternative to steps 3-4: Acetyl-CoA + Malonyl-[acyl-carrier protein] => Acetoacetyl-[acp]. Acetyl-CoA + Malonyl-[acyl-carrier protein] <=> Acetoacetyl-[acp] + CoA + CO2 (R10707, EC 2.3.1.180). Catalysed by 3-oxoacyl-[acyl-carrier-protein] synthase III: EV46_00560, EV46_08600.

## Further reactions
  Hexadecanoic acid => Palmitoyl-CoA. ATP + Hexadecanoic acid + CoA <=> AMP + Palmitoyl-CoA + Diphosphate (R01280, EC 6.2.1.3). Catalysed by long-chain-fatty-acid---CoA ligase: EV46_11420, EV46_18775.
  Hexadecanoyl-[acp] => 3-Oxostearoyl-[acp]. Hexadecanoyl-[acp] + Malonyl-[acyl-carrier protein] <=> 3-Oxostearoyl-[acp] + Acyl-carrier protein + CO2 (R07762, EC 2.3.1.179, 2.3.1.41). Catalysed by 3-oxoacyl-[acyl-carrier-protein] synthase I: EV46_15145, EV46_22370; 3-oxoacyl-[acyl-carrier-protein] synthase II: EV46_04890, EV46_08620, EV46_14450, EV46_22355.
  3-Oxostearoyl-[acp] => (3R)-3-Hydroxyoctadecanoyl-[acyl-carrier protein]. 3-Oxostearoyl-[acp] + NADPH + H+ <=> (3R)-3-Hydroxyoctadecanoyl-[acyl-carrier protein] + NADP+ (R07763, EC 1.1.1.100). Catalysed by 3-oxoacyl-[acyl-carrier protein] reductase: EV46_06075, EV46_06080, fabG.
  (3R)-3-Hydroxyoctadecanoyl-[acyl-carrier protein] => (2E)-Octadecenoyl-[acp]. (3R)-3-Hydroxyoctadecanoyl-[acyl-carrier protein] <=> (2E)-Octadecenoyl-[acp] + H2O (R07764, EC 2.3.1.-, 4.2.1.-). Catalysed by 3-hydroxyacyl-[acyl-carrier-protein] dehydratase: EV46_05330.
  (2E)-Octadecenoyl-[acp] => Octadecanoyl-[acyl-carrier protein]. (2E)-Octadecenoyl-[acp] + NADH + H+ <=> Octadecanoyl-[acyl-carrier protein] + NAD+ (R07765, EC 1.3.1.9). Catalysed by enoyl-[acyl-carrier protein] reductase I: EV46_09480.

## Modules complete in this genome
  beta-Oxidation, acyl-CoA synthesis (M00086)
  Fatty acid biosynthesis, initiation (M00082)
  Fatty acid biosynthesis, elongation (M00083)
  beta-Oxidation (M00087)
